Biotin metabolism in Synechocystis sp. PCC 6803
Subsystem of all_models_refined (auz107/DS_Lab), a genome-scale metabolic model of Synechocystis sp. PCC 6803. It holds 3 reactions and 3 genes.

- H+ + L-Alanine + Pimeloyl-CoA <=> CO2 + CoA + 8-Amino-7-oxononanoate in the cytosol. 8-amino-7-oxononanoate synthase (EC 2.3.1.47), encoded by slr0917.
- ATP + CO2 + 7,8-Diaminononanoate <=> ADP + 3 H+ + Phosphate + Dethiobiotin in the cytosol. dethiobiotin synthase, encoded by slr0523.
- S-Adenosyl-L-methionine + Dethiobiotin + Sulfur => H+ + Biotin + 5'-Deoxyadenosine + L-Methionine in the cytosol. Biotin synthase (EC 2.8.1.6), encoded by slr1364.